v4.1.2 (Halion1/dFBA-Y.lipo): Purine metabolism
Organism: Yarrowia lipolytica
85 reactions and 52 genes.

1. 3',5'-cyclic-nucleotide phosphodiesterase (y000034), EC 3.1.4.53
   3',5'-cyclic dAMP + H2O => dAMP + H+  (cytoplasm)
   Genes: YALI0A08041g
   Note: Reaction included due to orthology with S. cerevisiae gene, added by getModelFromHomology

2. 3',5'-cyclic-nucleotide phosphodiesterase (y000035), EC 3.1.4.53
   3',5'-cyclic IMP + H2O => H+ + IMP  (cytoplasm)
   Genes: YALI0A08041g
   Note: Reaction included due to orthology with S. cerevisiae gene, added by getModelFromHomology

3. 5'-nucleotidase (IMP) (y000077), EC 3.1.3.99
   H2O + IMP => inosine + phosphate  (cytoplasm)
   Genes: YALI0E11913g
   Evidence: PMID 12735798
   Note: Reaction included due to orthology and bidirectional BLAST with S. cerevisiae gene, added by getModelFromHomology

4. inosine phosphorylase (y000951), EC 2.4.2.1
   inosine + phosphate <=> alpha-D-ribose 1-phosphate + hypoxanthine  (cytoplasm)
   Genes: YALI0F30129g
   Evidence: PMID 23670538
   Note: Reaction included due to orthology and bidirectional BLAST with S. cerevisiae gene, added by getModelFromHomology

5. phosphopentomutase (y000907), EC 5.4.2.2, 5.4.2.7
   alpha-D-ribose 1-phosphate <=> ribose-5-phosphate  (cytoplasm)
   Genes: YALI0E02090g or YALI0E02244g
   Note: Reaction included due to orthology and bidirectional BLAST with S. cerevisiae gene, added by getModelFromHomology

6. phosphoribosylpyrophosphate synthetase (y000916), EC 2.7.6.1
   ATP + ribose-5-phosphate => AMP + H+ + PRPP  (cytoplasm)
   Genes: (YALI0E32351g and YALI0B00836g) or (YALI0F25047g and YALI0B13552g)
   Evidence: PMID 10212224
   Note: Reaction included due to orthology and bidirectional BLAST with S. cerevisiae gene, added by getModelFromHomology, manual curated grRules

7. adenine phosphoribosyltransferase (y000139), EC 2.4.2.7
   adenine + PRPP => AMP + diphosphate  (cytoplasm)
   Genes: YALI0D05797g
   Evidence: PMID 9864350
   Note: Reaction included due to orthology with S. cerevisiae gene, added by getModelFromHomology

8. guanine phosphoribosyltransferase (y000527), EC 2.4.2.8
   guanine + PRPP => diphosphate + GMP  (cytoplasm)
   Genes: YALI0E16753g
   Note: Reaction included due to orthology and bidirectional BLAST with S. cerevisiae gene, added by getModelFromHomology

9. guanylate kinase (y000528), EC 2.7.4.8
   ATP + GMP => ADP + GDP  (cytoplasm)
   Genes: YALI0C16434g
   Note: Reaction included due to orthology with S. cerevisiae gene, added by getModelFromHomology

10. guanylate kinase (GMP:dATP) (y000529), EC 2.7.4.8
   dATP + GMP <=> dADP + GDP  (cytoplasm)
   Genes: YALI0C16434g
   Note: Reaction included due to orthology with S. cerevisiae gene, added by getModelFromHomology

11. nucleoside diphosphate kinase (y000796), EC 2.7.4.6
   ATP + dADP => ADP + dATP  (cytoplasm)
   Genes: YALI0F09229g
   Note: Reaction included due to orthology with S. cerevisiae gene, added by getModelFromHomology

12. hypoxanthine phosphoribosyltransferase (Hypoxanthine) (y000562), EC 2.4.2.8
   hypoxanthine + PRPP => diphosphate + IMP  (cytoplasm)
   Genes: YALI0E16753g
   Note: Reaction included due to orthology and bidirectional BLAST with S. cerevisiae gene, added by getModelFromHomology

13. adenylosuccinate synthase (y000153), EC 6.3.4.4
   GTP + IMP + L-aspartate => adenylo-succinate + GDP + 2 H+ + phosphate  (cytoplasm)
   Genes: YALI0E28963g
   Note: Reaction included due to orthology and bidirectional BLAST with S. cerevisiae gene, added by getModelFromHomology

14. adenylosuccinate lyase (y000152), EC 4.3.2.2
   adenylo-succinate <=> AMP + fumarate  (cytoplasm)
   Genes: YALI0B17402g
   Note: Reaction included due to orthology and bidirectional BLAST with S. cerevisiae gene, added by getModelFromHomology

15. IMP dehydrogenase (y000565), EC 1.1.1.205
   H2O + IMP + NAD => H+ + NADH + xanthosine-5-phosphate  (cytoplasm)
   Genes: YALI0D21530g
   Evidence: PMID 11003640
   Note: Reaction included due to orthology and bidirectional BLAST with S. cerevisiae gene, added by getModelFromHomology

16. GMP synthase (y000514), EC 6.3.5.2
   ATP + H2O + L-glutamine + xanthosine-5-phosphate => AMP + diphosphate + GMP + 2 H+ + L-glutamate  (cytoplasm)
   Genes: YALI0B16104g
   Note: Reaction included due to orthology and bidirectional BLAST with S. cerevisiae gene, added by getModelFromHomology

17. inosine monophosphate cyclohydrolase (y000570), EC 2.1.2.3, 3.5.4.10
   phosphoribosyl-formamido-carboxamide <=> H2O + IMP  (cytoplasm)
   Genes: YALI0D24409g
   Note: Reaction included due to orthology and bidirectional BLAST with S. cerevisiae gene, added by getModelFromHomology

18. phosphoribosylpyrophosphate amidotransferase (y000915), EC 2.4.2.14
   H2O + L-glutamine + PRPP => 5-phosphoribosylamine + diphosphate + L-glutamate  (cytoplasm)
   Genes: YALI0B15304g
   Note: Reaction included due to orthology and bidirectional BLAST with S. cerevisiae gene, added by getModelFromHomology

19. phosphoribosylglycinamidine synthetase (y000914), EC 6.3.3.1, 6.3.4.13
   5-phosphoribosylamine + ATP + L-glycine => 5-phospho-ribosyl-glycineamide + ADP + H+ + phosphate  (cytoplasm)
   Genes: YALI0F21010g
   Note: Reaction included due to orthology and bidirectional BLAST with S. cerevisiae gene, added by getModelFromHomology

20. glycinamide ribotide transformylase (y000499), EC 2.1.2.2
   10-formyl-THF + 5-phospho-ribosyl-glycineamide => 5'-phosphoribosyl-N-formylglycineamide + H+ + THF  (cytoplasm)
   Genes: YALI0D03069g
   Note: Reaction included due to orthology and bidirectional BLAST with S. cerevisiae gene, added by getModelFromHomology

21. 5'-phosphoribosylformyl glycinamidine synthetase (y000079), EC 6.3.5.3
   5'-phosphoribosyl-N-formylglycineamide + ATP + H2O + L-glutamine => 5'-phosphoribosyl-N-formylglycineamidine + ADP + H+ + L-glutamate + phosphate  (cytoplasm)
   Genes: YALI0F30019g
   Note: Reaction included due to orthology and bidirectional BLAST with S. cerevisiae gene, added by getModelFromHomology

22. phopshoribosylaminoimidazole synthetase (y000855), EC 6.3.3.1, 6.3.4.13
   5'-phosphoribosyl-N-formylglycineamidine + ATP => 5'-phosphoribosyl-5-aminoimidazole + ADP + 2 H+ + phosphate  (cytoplasm)
   Genes: YALI0F21010g
   Note: Reaction included due to orthology and bidirectional BLAST with S. cerevisiae gene, added by getModelFromHomology

23. phosphoribosylaminoimidazole-carboxylase (y000911), EC 4.1.1.21
   5'-phosphoribosyl-5-aminoimidazole + ATP + CO2 + H2O => ADP + H+ + phosphate + phosphoribosyl-carboxy-aminoimidazole  (cytoplasm)
   Genes: YALI0B23188g
   Note: Reaction included due to orthology and bidirectional BLAST with S. cerevisiae gene, added by getModelFromHomology

24. phosphoribosyl amino imidazolesuccinocarbozamide synthetase (y000908), EC 6.3.2.6
   ATP + L-aspartate + phosphoribosyl-carboxy-aminoimidazole => 5'-phosphoribosyl-4-(N-succinocarboxamide)-5-aminoimidazole + ADP + H+ + phosphate  (cytoplasm)
   Genes: YALI0E33033g
   Note: Reaction included due to orthology and bidirectional BLAST with S. cerevisiae gene, added by getModelFromHomology

25. adenylosuccinate lyase (AICAR) (y000151), EC 4.3.2.2
   5'-phosphoribosyl-4-(N-succinocarboxamide)-5-aminoimidazole => AICAR + fumarate  (cytoplasm)
   Genes: YALI0B17402g
   Note: Reaction included due to orthology and bidirectional BLAST with S. cerevisiae gene, added by getModelFromHomology

26. phosphoribosylaminoimidazolecarboxamide formyltransferase (y000912), EC 2.1.2.3, 3.5.4.10
   10-formyl-THF + AICAR <=> phosphoribosyl-formamido-carboxamide + THF  (cytoplasm)
   Genes: YALI0D24409g
   Note: Reaction included due to orthology and bidirectional BLAST with S. cerevisiae gene, added by getModelFromHomology

27. glycinamide ribonucleotide transformylase (y200001), EC 2.1.2.-
   5-phospho-ribosyl-glycineamide + ATP + formate => 5'-phosphoribosyl-N-formylglycineamide + ADP + phosphate  (cytoplasm)
   Genes: YALI0B23188g
   Note: Reaction curated by previous model reconstruction (iNL895, iYL619_PCP, etc.)

28. guanosine phosphorylase (y000949), EC 2.4.2.1
   guanosine + phosphate <=> alpha-D-ribose 1-phosphate + guanine  (cytoplasm)
   Genes: YALI0F30129g
   Evidence: PMID 23670538
   Note: Reaction included due to orthology and bidirectional BLAST with S. cerevisiae gene, added by getModelFromHomology

29. guanine deaminase (y000526), EC 3.5.4.3
   guanine + H+ + H2O => 9H-xanthine + ammonium  (cytoplasm)
   Genes: YALI0E25740g
   Evidence: PMID 15565584
   Note: Reaction included due to orthology and bidirectional BLAST with S. cerevisiae gene, added by getModelFromHomology

30. xanthine dehydrogenase (y300031), EC 1.17.1.4
   9H-xanthine + H2O + NAD => H+ + NADH + urate  (cytoplasm)
   Genes: YALI0A06974g
   Note: Manual curation from iYali4

31. urate oxidase (y300032), EC 1.7.3.3
   H2O + oxygen + urate => hydrogen peroxide + 5-hydroxyisourate  (cytoplasm)
   Genes: YALI0F09251g
   Note: Manual curation from iYali4

32. hydroxyisourate hydrolase (y300033), EC 3.5.2.17
   H2O + 5-hydroxyisourate => OHCU  (cytoplasm)
   Genes: YALI0F22605g
   Note: Manual curation from iYali4

33. OHCU decarboxylase (y300034), EC 4.1.1.97
   OHCU <=> allantoin + CO2  (cytoplasm)
   Genes: YALI0A01111g
   Note: Manual curation from iYali4

34. allantoinase, reaction (y000190), EC 3.5.2.5
   allantoin + H2O <=> allantoate + H+  (cytoplasm)
   Genes: YALI0F23243g
   Evidence: PMID 4604238
   Note: Reaction included due to orthology and bidirectional BLAST with S. cerevisiae gene, added by getModelFromHomology

35. allantoate amidinohydrolase (y000189), EC 3.5.3.4
   allantoate + H2O <=> urea + ureidoglycolic acid  (cytoplasm)
   Genes: YALI0D18337g
   Evidence: PMID 4604238
   Note: Reaction included due to orthology and bidirectional BLAST with S. cerevisiae gene, added by getModelFromHomology

36. ureidoglycolate hydrolase (y001076), EC 4.3.2.3
   2 H+ + H2O + ureidoglycolic acid => 2 ammonium + CO2 + glyoxylate  (cytoplasm)
   Genes: YALI0F06710g
   Evidence: PMID 1776360
   Note: Reaction included due to orthology with S. cerevisiae gene, added by getModelFromHomology

37. 3',5'-cyclic-nucleotide phosphodiesterase (y000037), EC 3.1.4.53
   3',5'-cyclic CMP + H2O => CMP + H+  (cytoplasm)
   Genes: YALI0A08041g
   Note: Reaction included due to orthology with S. cerevisiae gene, added by getModelFromHomology

38. adenosine kinase (y000142), EC 2.7.1.20
   adenosine + ATP => ADP + AMP + H+  (cytoplasm)
   Genes: YALI0F23463g
   Note: Reaction included due to orthology and bidirectional BLAST with S. cerevisiae gene, added by getModelFromHomology

39. adenosine monophosphate deaminase (y000143), EC 3.5.4.6
   AMP + H+ + H2O => ammonium + IMP  (cytoplasm)
   Genes: YALI0E11495g
   Note: Reaction included due to orthology and bidirectional BLAST with S. cerevisiae gene, added by getModelFromHomology

40. adenylate cyclase (y000147), EC 4.6.1.1
   ATP => 3',5'-cyclic AMP + diphosphate  (cytoplasm)
   Genes: YALI0B18759g
   Note: Reaction included due to orthology with S. cerevisiae gene, added by getModelFromHomology

41. 3',5'-cyclic-nucleotide phosphodiesterase (y000033), EC 3.1.4.17, 3.1.4.53
   3',5'-cyclic AMP + H2O => AMP + H+  (cytoplasm)
   Genes: YALI0A08041g or YALI0E32527g
   Note: Reaction included due to orthology with S. cerevisiae gene, added by getModelFromHomology

42. adenylate kinase (y000148), EC 2.7.4.3
   AMP + ATP => 2 ADP  (cytoplasm)
   Genes: YALI0B00704g
   Note: Reaction included due to bidirectional BLAST with S. cerevisiae gene, added by getModelFromHomology

43. adenylate kinase (y000149), EC 2.7.4.10
   AMP + ATP => 2 ADP  (mitochondrion)
   Genes: YALI0F26521g
   Note: Reaction included due to orthology and bidirectional BLAST with S. cerevisiae gene, added by getModelFromHomology

44. adenylate kinase (GTP) (y000150), EC 2.7.4.10
   AMP + GTP <=> ADP + GDP  (mitochondrion)
   Genes: YALI0F26521g
   Note: Reaction included due to orthology and bidirectional BLAST with S. cerevisiae gene, added by getModelFromHomology

45. ATP adenylyltransferase (y000222), EC 2.7.7.5, 2.7.7.53
   ADP + ATP + H+ => P(1),P(4)-bis(5'-adenosyl) tetraphosphate + phosphate  (cytoplasm)
   Genes: YALI0F30349g
   Note: Reaction included due to orthology with S. cerevisiae gene, added by getModelFromHomology

46. Ap4A hydrolase (y000204), EC 3.6.1.29
   H2O + P(1),P(4)-bis(5'-adenosyl) tetraphosphate <=> 2 ADP + 2 H+  (cytoplasm)
   Genes: YALI0E32736g
   Note: Reaction curated in iYali4.0

47. ATPase, cytosolic (y000227), EC 3.6.1.5, 3.6.3.6
   ATP [cytoplasm] + H2O [cytoplasm] => ADP [cytoplasm] + H+ [extracellular] + phosphate [cytoplasm]
   Genes: YALI0B22066g
   Evidence: PMID 10409709
   Note: Reaction included due to orthology and bidirectional BLAST with S. cerevisiae gene, added by getModelFromHomology, manual curated grRules

48. nucleoside diphosphatase (y000788), EC 3.6.1.5
   ADP + H2O => AMP + H+ + phosphate  (cytoplasm)
   Genes: YALI0C19712g
   Evidence: PMID 10409709
   Note: Reaction included due to orthology and bidirectional BLAST with S. cerevisiae gene, added by getModelFromHomology

49. nucleoside diphosphatase (y000789), EC 3.6.1.5
   GDP + H2O => GMP + H+ + phosphate  (cytoplasm)
   Genes: YALI0C19712g
   Evidence: PMID 10409709
   Note: Reaction included due to orthology and bidirectional BLAST with S. cerevisiae gene, added by getModelFromHomology

50. nucleoside diphosphatase (y000790), EC 3.6.1.5
   H2O + UDP => H+ + phosphate + UMP  (cytoplasm)
   Genes: YALI0C19712g
   Evidence: PMID 10409709
   Note: Reaction included due to orthology and bidirectional BLAST with S. cerevisiae gene, added by getModelFromHomology

51. nucleoside diphosphate kinase (y000799), EC 2.7.4.6
   ATP + dTDP => ADP + dTTP  (cytoplasm)
   Genes: YALI0F09229g
   Note: Reaction included due to orthology with S. cerevisiae gene, added by getModelFromHomology

52. nucleoside diphosphate kinase (y000800), EC 2.7.4.6
   ATP + GDP => ADP + GTP  (cytoplasm)
   Genes: YALI0F09229g
   Note: Reaction included due to orthology with S. cerevisiae gene, added by getModelFromHomology

53. nucleoside diphosphate kinase (y000802), EC 2.7.4.6
   ATP + dIDP <=> ADP + dITP  (cytoplasm)
   Genes: YALI0F09229g
   Note: Reaction included due to orthology with S. cerevisiae gene, added by getModelFromHomology

54. 2'-Deoxyinosine-5'-triphosphate pyrophosphohydrolase (y300078), EC 3.6.1.19
   dITP + H2O => diphosphate + H+ + 2'-deoxyinosine-5-phosphate  (cytoplasm)
   Genes: YALI0B22924g
   Note: Reaction included from KEGG

55. nucleoside diphosphate kinase (y000803), EC 2.7.4.6
   ATP + dUDP <=> ADP + dUTP  (cytoplasm)
   Genes: YALI0F09229g
   Note: Reaction included due to orthology with S. cerevisiae gene, added by getModelFromHomology

56. nucleoside triphosphatase (y000804), EC 3.6.1.5
   GTP + H2O => GDP + H+ + phosphate  (cytoplasm)
   Genes: YALI0C19712g
   Evidence: PMID 10409709
   Note: Reaction included due to orthology and bidirectional BLAST with S. cerevisiae gene, added by getModelFromHomology

57. nucleoside-diphosphate kinase (ATP:UDP) (y000811), EC 2.7.4.6
   ATP + UDP => ADP + UTP  (cytoplasm)
   Genes: YALI0F09229g
   Note: Reaction included due to orthology with S. cerevisiae gene, added by getModelFromHomology

58. nucleoside triphosphatase (y000805), EC 3.6.1.5
   H2O + UTP => H+ + phosphate + UDP  (cytoplasm)
   Genes: YALI0C19712g
   Evidence: PMID 10409709
   Note: Reaction included due to orthology and bidirectional BLAST with S. cerevisiae gene, added by getModelFromHomology

59. phosphoglucomutase (y000888), EC 5.4.2.2
   D-glucose 6-phosphate <=> D-glucose 1-phosphate  (cytoplasm)
   Genes: YALI0E02090g
   Evidence: PMID 18042468, 8119301
   Note: Reaction included due to orthology and bidirectional BLAST with S. cerevisiae gene, added by getModelFromHomology

60. purine-nucleoside phosphorylase (y000943), EC 2.4.2.1, 2.4.2.28, 3.2.2.3
   nicotinamide ribose + phosphate => alpha-D-ribose 1-phosphate + H+ + nicotinamide  (cytoplasm)
   Genes: YALI0F03597g and YALI0B13420g and YALI0F30129g
   Evidence: PMID 17482543
   Note: Reaction included due to orthology and bidirectional BLAST with S. cerevisiae gene, added by getModelFromHomology

61. guanosine phosphorylase (y000950), EC 2.4.2.1
   guanosine + phosphate <=> alpha-D-ribose 1-phosphate + guanine  (mitochondrion)
   Genes: YALI0F30129g
   Evidence: PMID 23670538
   Note: Reaction included due to orthology and bidirectional BLAST with S. cerevisiae gene, added by getModelFromHomology

62. pyruvate kinase (y000962), EC 2.7.1.40
   ADP + H+ + phosphoenolpyruvate => ATP + pyruvate  (cytoplasm)
   Genes: YALI0F09185g
   Evidence: PMID 6185493
   Note: Reaction included due to orthology and bidirectional BLAST with S. cerevisiae gene, added by getModelFromHomology

63. ribonucleotide reductase (y000974), EC 1.17.4.1
   ADP + TRX1 => dADP + H2O + TRX1 disulphide  (cytoplasm)
   Genes: YALI0B03630g or YALI0D03333g or YALI0F31735g

64. ribonucleotide reductase (y000975), EC 1.17.4.1
   ADP + TRX1 => dADP + H2O + TRX1 disulphide  (nucleus)
   Genes: YALI0B03630g or YALI0D03333g or YALI0F31735g

65. ribonucleotide reductase (y000977), EC 1.17.4.1
   CDP + TRX1 => dCDP + H2O + TRX1 disulphide  (nucleus)
   Genes: YALI0B03630g or YALI0D03333g or YALI0F31735g

66. ribonucleotide reductase (y000978), EC 1.17.4.1
   GDP + TRX1 => dGDP + H2O + TRX1 disulphide  (cytoplasm)
   Genes: YALI0B03630g or YALI0D03333g or YALI0F31735g

67. deoxyguanylate kinase (dGMP:ATP) (y000330), EC 2.7.4.8
   ATP + dGMP <=> ADP + dGDP  (cytoplasm)
   Genes: YALI0C16434g
   Note: Reaction included due to orthology with S. cerevisiae gene, added by getModelFromHomology

68. nucleoside diphosphate kinase (y000798), EC 2.7.4.6
   ATP + dGDP => ADP + dGTP  (cytoplasm)
   Genes: YALI0F09229g
   Note: Reaction included due to orthology with S. cerevisiae gene, added by getModelFromHomology

69. 2'-Deoxyguanosine 5'-triphosphate diphosphohydrolase (y300071), EC 3.6.1.19
   dGTP + H2O => dGMP + diphosphate + H+  (cytoplasm)
   Genes: YALI0B22924g
   Note: Reaction included from KEGG

70. ribonucleotide reductase (y000979), EC 1.17.4.1
   GDP + TRX1 => dGDP + H2O + TRX1 disulphide  (nucleus)
   Genes: YALI0B03630g or YALI0D03333g or YALI0F31735g

71. sulfate adenylyltransferase (y001025), EC 2.7.7.4
   ATP + H+ + sulphate => 5'-adenylyl sulfate + diphosphate  (cytoplasm)
   Genes: YALI0B08184g
   Evidence: PMID 197388
   Note: Reaction included due to orthology and bidirectional BLAST with S. cerevisiae gene, added by getModelFromHomology

72. adenylyl-sulfate kinase (y000154), EC 2.7.1.25
   5'-adenylyl sulfate + ATP => 3'-phospho-5'-adenylyl sulfate + ADP + H+  (cytoplasm)
   Genes: YALI0E00418g
   Evidence: PMID 1654509
   Note: Reaction included due to orthology with S. cerevisiae gene, added by getModelFromHomology

73. ADP-ribose ribophosphohydrolase (y200019), EC 3.6.1.13
   H2O + ADP-ribose => AMP + 2 H+ + ribose-5-phosphate  (cytoplasm)
   Genes: YALI0F26125g
   Note: Reaction curated by previous model reconstruction (iNL895, iYL619_PCP, etc.)

74. GTP diphosphohydrolase (diphosphate-forming); (y300060), EC 3.6.1.19
   GTP + H2O => diphosphate + GMP + H+  (cytoplasm)
   Genes: YALI0B22924g
   Note: Reaction included from KEGG

75. GTP diphosphate-lyase (cyclizing; 3',5'-cyclic-GMP-forming) (y300061), EC 4.6.1.1
   GTP + H2O => 3',5'-cyclic GMP + diphosphate + H+  (cytoplasm)
   Genes: YALI0B18759g
   Note: Reaction included from KEGG

76. 3',5'-cyclic-nucleotide phosphodiesterase (y000036), EC 3.1.4.53
   3',5'-cyclic GMP + H2O => GMP + H+  (cytoplasm)
   Genes: YALI0A08041g
   Note: Reaction included due to orthology with S. cerevisiae gene, added by getModelFromHomology

77. nucleoside diphosphatase (y000792), EC 3.6.1.5
   CDP + H2O => CMP + H+ + phosphate  (cytoplasm)
   Genes: YALI0C19712g
   Note: Reaction included due to orthology and bidirectional BLAST with S. cerevisiae gene, added by getModelFromHomology

78. nucleoside diphosphatase (y000793), EC 3.6.1.5
   H2O + IDP => H+ + IMP + phosphate  (cytoplasm)
   Genes: YALI0C19712g
   Note: Reaction included due to orthology and bidirectional BLAST with S. cerevisiae gene, added by getModelFromHomology

79. nucleoside diphosphate kinase (y000795), EC 2.7.4.6
   ATP + CDP => ADP + CTP  (cytoplasm)
   Genes: YALI0F09229g
   Note: Reaction included due to orthology with S. cerevisiae gene, added by getModelFromHomology

80. nucleoside triphosphatase (y000806), EC 3.6.1.5
   CTP + H2O => CDP + H+ + phosphate  (cytoplasm)
   Genes: YALI0C19712g
   Note: Reaction included due to orthology and bidirectional BLAST with S. cerevisiae gene, added by getModelFromHomology

81. ribonucleotide reductase (y000976), EC 1.17.4.1
   CDP + TRX1 => dCDP + H2O + TRX1 disulphide  (cytoplasm)
   Genes: YALI0B03630g or YALI0D03333g or YALI0F31735g

82. nucleoside diphosphate kinase (y000797), EC 2.7.4.6
   ATP + dCDP => ADP + dCTP  (cytoplasm)
   Genes: YALI0F09229g
   Note: Reaction included due to orthology with S. cerevisiae gene, added by getModelFromHomology

83. nucleoside diphosphate kinase (y000801), EC 2.7.4.6
   ATP + IDP => ADP + ITP  (cytoplasm)
   Genes: YALI0F09229g
   Note: Reaction included due to orthology with S. cerevisiae gene, added by getModelFromHomology

84. nucleoside triphosphatase (y000807), EC 3.6.1.5
   H2O + ITP => H+ + IDP + phosphate  (cytoplasm)
   Genes: YALI0C19712g
   Note: Reaction included due to orthology and bidirectional BLAST with S. cerevisiae gene, added by getModelFromHomology

85. Inosine 5'-triphosphate pyrophosphohydrolase (y300070), EC 3.6.1.19
   H2O + ITP => diphosphate + H+ + IMP  (cytoplasm)
   Genes: YALI0B22924g
   Note: Reaction included from KEGG